Valine, leucine, and isoleucine metabolism in Escherichia coli TW11681
Subsystem of AGORA2 Escherichia coli TW11681, a genome-scale metabolic model of Escherichia coli TW11681, version 2.01. It holds 29 reactions and 30 genes.

reaction | equation | compartment | EC | gene rule | PMID
acyl-CoA dehydrogenase (Isobutiryl-CoA) | 2 isobutyryl-CoA(4-) + O2 → 2 2-Methylprop-2-enoyl-CoA + 2 H2O | cytosol | 1.3.8.1 | ESG_RS0101465 | -
dihydroxy-acid dehydratase (2,3-dihydroxy-3-methylbutanoate) | (R)-2,3-Dihydroxy-3-methylbutanoate → 3-methyl-2-oxobutanoate + H2O | cytosol | 4.2.1.9 | 913088.3.754.peg | -
3-methyl-2-oxobutanoate synthase | 3-Carboxy-3-hydroxy-4-methylpentanoate + CoA + H+ ⇌ 3-methyl-2-oxobutanoate + Acetyl-CoA + H2O | cytosol | 2.3.3.13, 4.1.3.12 | 913088.3.3335.peg | -
Valine Transaminase | 2-Oxoglutarate + L-valine ⇌ 3-methyl-2-oxobutanoate + L-glutamate | cytosol | 2.6.1.42, 2.6.1.6 | 913088.3.753_18.peg | -
Valine-pyruvate aminotransferase, reversible | Pyruvate + L-valine ⇌ 3-methyl-2-oxobutanoate + L-alanine | cytosol | 2.6.1.66 | 913088.3.551.peg | -
Isoleucine Transaminase | 2-Oxoglutarate + L-isoleucine ⇌ 3-methyl-2-oxopentanoate + L-glutamate | cytosol | 2.6.1.42 | 913088.3.753_18.peg | -
2-oxoisovalerate dehydrogenase (acylating; 3-methyl-2-oxopentanoate) | 3-methyl-2-oxopentanoate + CoA + NAD+ → 2-methylbutanoyl-CoA(4-) + CO2 + NADH | cytosol | 1.2.1.25 | - | -
(S)-2-methylbutanoyl-CoA:oxygen 2,3-oxidoreductase | 2 2-methylbutanoyl-CoA(4-) + O2 → 2 2-methylcrotonoyl-CoA(4-) + 2 H2O | cytosol | 1.3.8.1 | ESG_RS0101465 | -
Leucine Transaminase | 2-Oxoglutarate + L-leucine ⇌ 4-methyl-2-oxopentanoate + L-glutamate | cytosol | 2.6.1.42, 2.6.1.6, 2.6.1.67 | 913088.3.753_18.peg | -
2-oxoisovalerate dehydrogenase (acylating; 4-methyl-2-oxopentaoate) | 4-methyl-2-oxopentanoate + CoA + NAD+ ⇌ CO2 + Isovaleryl-CoA + NADH | cytosol | 1.2.1.25 | - | -
3 hydroxyisobutyrate dehydrogenase | 3-hydroxy-2-methylpropanoate + NAD+ → 2-methyl-3-oxopropanoate + H+ + NADH | cytosol | 1.1.1.31 | ESG_RS0123395 or ESG_RS0104145 | -
(2R,3S)-3-methylmalate:NAD+ oxidoreductase | D-erythro-3-Methylmalate + NAD+ → 2-Oxobutanoate + CO2 + NADH | cytosol | - | 913088.3.3336.peg | -
(S)-2-Aceto-2-hydroxybutanoate pyruvate-lyase (carboxylating) | 2-Oxobutanoate + Hydroxy ethyl Thiamin diphosphate ⇌ (S)-2-Aceto-2-hydroxybutanoate + Thiamine diphosphate | cytosol | 2.2.1.6 | 913088.3.3331_7.peg or 913088.3.3332_6.peg or 913088.3.658_7.peg or 913088.3.659_6.peg or 913088.3.751_6.peg or 913088.3.752_7.peg | -
(S)-2-Aceto-2-hydroxybutanoate isomerase | (S)-2-Aceto-2-hydroxybutanoate ⇌ (R)-3-Hydroxy-3-methyl-2-oxopentanoate | cytosol | 1.1.1.86, 5.4.99.3 | ESG_RS0103795 | -
(R)-2,3-Dihydroxy-3-methylpentanoate:NADP+ oxidoreductase | (R)-2,3-Dihydroxy-3-methylpentanoate + NADP+ ⇌ (R)-3-Hydroxy-3-methyl-2-oxopentanoate + H+ + NADPH | cytosol | 1.1.1.86 | ESG_RS0103795 | -
ketol-acid reductoisomerase (2-Acetolactate) | (S)-2-Aceto-2-hydroxybutanoate + H+ + NADPH ⇌ (R)-2,3-Dihydroxy-3-methylpentanoate + NADP+ | cytosol | 1.1.1.86 | 913088.3.757.peg | -
Dihydroxy-acid dehydratase (2,3-dihydroxy-3-methylpentanoate) | (R)-2,3-Dihydroxy-3-methylpentanoate → 3-methyl-2-oxopentanoate + H2O | cytosol | 4.2.1.9 | 913088.3.754.peg | -
pyruvatethiamin diphosphate acetaldehydetransferase | H+ + Pyruvate + Thiamine diphosphate → CO2 + Hydroxy ethyl Thiamin diphosphate | cytosol | 2.2.1.6 | ((ESG_RS0103765 or ESG_RS0116640 or ESG_RS0103275) and (ESG_RS0103270 or ESG_RS0103770 or ESG_RS0116635 or ESG_RS01000000127945)) or ESG_RS0118135 | -
2-Acetolactate pyruvate-lyase (carboxylating) | (S)-2-Acetolactate + Thiamine diphosphate ⇌ Hydroxy ethyl Thiamin diphosphate + Pyruvate | cytosol | 2.2.1.6 | 913088.3.3331_7.peg or 913088.3.3332_6.peg or 913088.3.658_7.peg or 913088.3.659_6.peg or 913088.3.751_6.peg or 913088.3.752_7.peg | -
Lipoamide synthase | S-Acetyldihydrolipoamide + Thiamine diphosphate → Hydroxy ethyl Thiamin diphosphate + lipoamide | cytosol | 1.2.4.1 | ESG_RS0118135 | -
3-isopropylmalate dehydrogenase (EC 1.1.1.85) | 3-Carboxy-2-hydroxy-4-methylpentanoate + NAD+ ⇌ 3-Carboxy-4-methyl-2-oxopentanoate + H+ + NADH | cytosol | 1.1.1.85 | 913088.3.3336.peg | -
2-Oxo-4-methyl-3-carboxypentanoate decarboxylation | 3-Carboxy-4-methyl-2-oxopentanoate + H+ → 4-methyl-2-oxopentanoate + CO2 | cytosol | 1.1.1.85 | - | -
3-isopropylmalate dehydratase | 3-Carboxy-2-hydroxy-4-methylpentanoate ⇌ 2-Isopropylmaleate + H2O | cytosol | 4.2.1.33 | 913088.3.3337_15.peg or 913088.3.3338_16.peg | -
2-isopropylmalate hydratase | 2-Isopropylmaleate + H2O ⇌ 3-Carboxy-3-hydroxy-4-methylpentanoate | cytosol | 4.2.1.33 | 913088.3.3337_15.peg or 913088.3.3338_16.peg | -
ketol-acid reductoisomerase (2,3-dihydroxy-3-methylbutanoate) | (R)-2,3-Dihydroxy-3-methylbutanoate + NADP+ ⇌ (S)-2-Acetolactate + H+ + NADPH | cytosol | 1.1.1.86 | 913088.3.757.peg | -
(S)-2-Acetolactate isomerase | (S)-2-Acetolactate ⇌ 2-Oxo-3-hydroxyisovalerate | cytosol | 5.4.99.3, 1.1.1.86 | 913088.3.757.peg | -
ketol-acid reductoisomerase (2,3-dihydroxy-3-methylbutanoate) | (R)-2,3-Dihydroxy-3-methylbutanoate + NADP+ ⇌ 2-Oxo-3-hydroxyisovalerate + H+ + NADPH | cytosol | 1.1.1.86 | 913088.3.757.peg | -
2-Methylacetyl-CoA thiolase | 2-methylacetoacetyl-CoA(4-) + CoA → Acetyl-CoA + Propanoyl-CoA | cytosol | 2.3.1.16 | ESG_RS0102055 or ESG_RS0123390 or ESG_RS0104140 | -
Methylmalonyl Coenzyme A Decarboxylase | H+ + (S)-methylmalonyl-CoA(5-) → CO2 + Propanoyl-CoA | cytosol | 4.1.1.9 | ESG_RS0108800 | -